Glyoxylate and dicarboxylate metabolism in Mycobacterium abscessus 4S 0303
Subsystem of AGORA2 Mycobacterium abscessus 4S 0303, a genome-scale metabolic model of Mycobacterium abscessus 4S 0303, version 2.01. It holds 13 reactions and 16 genes.
Reactions are grouped by the subsystem they have in other AGORA2 strains.

reaction | equation | compartment | EC | gene rule | PMID
Formate Dehydrogenase | Formate + NAD+ → CO2 + NADH | cytoplasm | 1.2.1.2 | HJ81_RS13970 or HJ81_RS16850 or HJ81_RS13975 | -
Glyoxylate synthase, reversible | CoA + H+ + L-malate ⇌ Acetyl-CoA + glyoxylate + H2O | cytoplasm | 2.3.3.9 | 1001722.3.28_45.peg | -
Glyoxylate Oxidase | glyoxylate + H2O + NAD+ → 2 H+ + NADH + oxalate(2-) | cytoplasm | - | HJ81_RS15800 or HJ81_RS10410 or HJ81_RS01690 or HJ81_RS16965 or HJ81_RS10970 or HJ81_RS04090 or HJ81_RS02255 or HJ81_RS17515 | -
Phosphoglycolate Phosphatase | 2-phosphonatoglycolate(3-) + H2O → glycolate + phosphate | cytoplasm | 3.1.3.18 | HJ81_RS12985 | -
Glycolate oxidase | glycolate + O2 → glyoxylate + Hydrogen peroxide | cytoplasm | 1.1.3.15 | HJ81_RS14930 and unknown gene | -
Glycolate oxidase | glycolate + Ubiquinone-8 → glyoxylate + Ubiquinol-8 | cytoplasm | 1.1.3.15 | unknown gene and HJ81_RS14930 and unknown gene | -
Glycolate oxidase | glycolate + Menaquinone 8 → glyoxylate + Menaquinol 8 | cytoplasm | 1.1.3.15 | unknown genes and HJ81_RS14930 | -
Glycolate oxidase | 2-Demethylmenaquinone 8 + glycolate → 2-Demethylmenaquinol 8 + glyoxylate | cytoplasm | 1.1.3.15 | HJ81_RS14930 and unknown genes | -
(R,R)-tartrate carboxy-lyase (D-glycerate-forming) | H+ + L-tartrate ⇌ CO2 + D-glycerate | cytoplasm | 4.1.1.73 | HJ81_RS02535 and HJ81_RS02535 | -
tartronate semialdehyde reductase, NADP | 2-Hydroxy-3-oxopropanoate + H+ + NADPH ⇌ D-glycerate + NADP+ | cytoplasm | 1.1.1.60 | HJ81_RS16620 | -
tartrate dehydrogenase | NAD+ + L-tartrate ⇌ H+ + NADH + Oxaloglycolate | cytoplasm | 1.1.1.93 | HJ81_RS02535 and HJ81_RS02535 | -
meso-Tartaric acid:NAD+ oxidoreductase | NAD+ + meso-Tartrate ⇌ H+ + NADH + Oxaloglycolate | cytoplasm | 1.1.1.93 | HJ81_RS02535 and HJ81_RS02535 | -
tartronate semialdehyde reductase irreversible | 2-Hydroxy-3-oxopropanoate + H+ + NADH → D-glycerate + NAD+ | cytoplasm | - | HJ81_RS16620 | -